One subsystem of ecModel (SysBioChalmers/EnzymeConstrained_humanModels), a genome-scale metabolic model of Homo sapiens: 289 reactions and 38 genes (part 2 of 2).

147. (No8)
   2.0276e-07 prot_Q9Y2Q3 [extracellular] + pmet_HMR_7103 [cytosol] → glutathione episulfonium ion [cytosol] + 2 hydrobromic acid [cytosol]
   Genes: GSTK1

148. (No2)
   2.8935e-08 prot_Q9H4Y5 [extracellular] + pmet_HMR_6995 [cytosol] → benzo[a]pyrene-4,5-oxide [cytosol] + GSH [cytosol] + H+ [cytosol]
   Genes: GSTO2

149. (No3)
   2.8935e-08 prot_P09211 [extracellular] + pmet_HMR_6995 [cytosol] → benzo[a]pyrene-4,5-oxide [cytosol] + GSH [cytosol] + H+ [cytosol]
   Genes: GSTP1

150. (No4)
   2.8935e-08 prot_Q99735 [extracellular] + pmet_HMR_6995 [cytosol] → benzo[a]pyrene-4,5-oxide [cytosol] + GSH [cytosol] + H+ [cytosol]
   Genes: MGST2

151. (No5)
   2.8935e-08 prot_O14880 [extracellular] + pmet_HMR_6995 [cytosol] → benzo[a]pyrene-4,5-oxide [cytosol] + GSH [cytosol] + H+ [cytosol]
   Genes: MGST3

152. (No6)
   2.8935e-08 prot_P78417 [extracellular] + pmet_HMR_6995 [cytosol] → benzo[a]pyrene-4,5-oxide [cytosol] + GSH [cytosol] + H+ [cytosol]
   Genes: GSTO1

153. (No7)
   2.8935e-08 prot_O15217 [extracellular] + pmet_HMR_6995 [cytosol] → benzo[a]pyrene-4,5-oxide [cytosol] + GSH [cytosol] + H+ [cytosol]
   Genes: GSTA4

154. (No8)
   2.8935e-08 prot_Q9Y2Q3 [extracellular] + pmet_HMR_6995 [cytosol] → benzo[a]pyrene-4,5-oxide [cytosol] + GSH [cytosol] + H+ [cytosol]
   Genes: GSTK1

155. (reversible) (No2)
   2.0276e-07 prot_Q9H4Y5 [extracellular] + pmet_HMR_6995_REV [cytosol] → 4,5-dihydro-4-hydroxy-5-S-glutathionyl-benzo[a]pyrene [cytosol]
   Genes: GSTO2

156. (reversible) (No3)
   2.0276e-07 prot_P09211 [extracellular] + pmet_HMR_6995_REV [cytosol] → 4,5-dihydro-4-hydroxy-5-S-glutathionyl-benzo[a]pyrene [cytosol]
   Genes: GSTP1

157. (reversible) (No4)
   2.0276e-07 prot_Q99735 [extracellular] + pmet_HMR_6995_REV [cytosol] → 4,5-dihydro-4-hydroxy-5-S-glutathionyl-benzo[a]pyrene [cytosol]
   Genes: MGST2

158. (reversible) (No5)
   2.0276e-07 prot_O14880 [extracellular] + pmet_HMR_6995_REV [cytosol] → 4,5-dihydro-4-hydroxy-5-S-glutathionyl-benzo[a]pyrene [cytosol]
   Genes: MGST3

159. (reversible) (No6)
   2.0276e-07 prot_P78417 [extracellular] + pmet_HMR_6995_REV [cytosol] → 4,5-dihydro-4-hydroxy-5-S-glutathionyl-benzo[a]pyrene [cytosol]
   Genes: GSTO1

160. (reversible) (No7)
   2.0276e-07 prot_O15217 [extracellular] + pmet_HMR_6995_REV [cytosol] → 4,5-dihydro-4-hydroxy-5-S-glutathionyl-benzo[a]pyrene [cytosol]
   Genes: GSTA4

161. (reversible) (No8)
   2.0276e-07 prot_Q9Y2Q3 [extracellular] + pmet_HMR_6995_REV [cytosol] → 4,5-dihydro-4-hydroxy-5-S-glutathionyl-benzo[a]pyrene [cytosol]
   Genes: GSTK1

162. (No2)
   2.1786e-05 prot_Q16678 [extracellular] + pmet_HMR_6994 [cytosol] → benzo[a]pyrene-4,5-oxide [cytosol] + H2O [cytosol] + NADP+ [cytosol]
   Genes: CYP1B1

163. (arm)
   H+ + NADPH + naphthalene + O2 → pmet_HMR_7001  (cytosol)
   Genes: CYP3A5 or CYP1B1 or CYP3A7-CYP3A51P

164. (No1)
   2.1786e-05 prot_P20815 [extracellular] + pmet_HMR_7001 [cytosol] → (1R,2S)-naphthalene 1,2-oxide [cytosol] + H2O [cytosol] + NADP+ [cytosol]
   Genes: CYP3A5

165. (No1)
   (1R,2S)-naphthalene 1,2-oxide [cytosol] + H2O [cytosol] + 0.00020745 prot_P07099 [extracellular] → 1,2-dihydronaphthalene-1,2-diol [cytosol]
   Genes: EPHX1

166. (arm)
   1,2-dihydronaphthalene-1,2-diol + NADP+ → pmet_HMR_7005  (cytosol)
   Genes: AKR1C2 or AKR1C1 or AKR1C3

167. (No1)
   1.1067e-06 prot_P52895 [extracellular] + pmet_HMR_7005 [cytosol] → H+ [cytosol] + NADPH [cytosol] + naphthalene-1,2-diol [cytosol]
   Genes: AKR1C2

168. (No2)
   0.00018275 prot_Q04828 [extracellular] + pmet_HMR_7005 [cytosol] → H+ [cytosol] + NADPH [cytosol] + naphthalene-1,2-diol [cytosol]
   Genes: AKR1C1

169. (No3)
   1.1067e-06 prot_P42330 [extracellular] + pmet_HMR_7005 [cytosol] → H+ [cytosol] + NADPH [cytosol] + naphthalene-1,2-diol [cytosol]
   Genes: AKR1C3

170. (No2)
   2.1786e-05 prot_Q16678 [extracellular] + pmet_HMR_7001 [cytosol] → (1R,2S)-naphthalene 1,2-oxide [cytosol] + H2O [cytosol] + NADP+ [cytosol]
   Genes: CYP1B1

171. (arm)
   H+ + NADPH + naphthalene + O2 → pmet_HMR_7002  (cytosol)
   Genes: CYP3A5 or CYP1B1 or CYP3A7-CYP3A51P

172. (No1)
   2.1786e-05 prot_P20815 [extracellular] + pmet_HMR_7002 [cytosol] → (1S,2R)-naphthalene 1,2-oxide [cytosol] + H2O [cytosol] + NADP+ [cytosol]
   Genes: CYP3A5

173. (No1)
   (1S,2R)-naphthalene 1,2-oxide [cytosol] + H2O [cytosol] + 0.00020745 prot_P07099 [extracellular] → 1,2-dihydronaphthalene-1,2-diol [cytosol]
   Genes: EPHX1

174. (No2)
   2.1786e-05 prot_Q16678 [extracellular] + pmet_HMR_7002 [cytosol] → (1S,2R)-naphthalene 1,2-oxide [cytosol] + H2O [cytosol] + NADP+ [cytosol]
   Genes: CYP1B1

175. (arm)
   aflatoxin B1 + H+ + NADPH + O2 → pmet_HMR_7017  (cytosol)
   Genes: CYP3A5 or CYP1B1

176. (No1)
   2.1786e-05 prot_P20815 [extracellular] + pmet_HMR_7017 [cytosol] → aflatoxin Q1 [cytosol] + H2O [cytosol] + NADP+ [cytosol]
   Genes: CYP3A5

177. (No2)
   2.1786e-05 prot_Q16678 [extracellular] + pmet_HMR_7017 [cytosol] → aflatoxin Q1 [cytosol] + H2O [cytosol] + NADP+ [cytosol]
   Genes: CYP1B1

178. (arm)
   aflatoxin B1 + H+ + NADPH + O2 → pmet_HMR_7021  (cytosol)
   Genes: CYP3A5 or CYP1B1 or CYP3A7-CYP3A51P

179. (No1)
   2.1786e-05 prot_P20815 [extracellular] + pmet_HMR_7021 [cytosol] → aflatoxin B1-exo-8,9-epoxide [cytosol] + H2O [cytosol] + NADP+ [cytosol]
   Genes: CYP3A5

180. (No1)
   aflatoxin B1-exo-8,9-epoxide [cytosol] + H2O [cytosol] + 0.00020745 prot_P07099 [extracellular] → aflatoxin B1 diol [cytosol]
   Genes: EPHX1

181. HMR_7024
   aflatoxin B1 diol → aflatoxin B1 dialdehyde  (cytosol)

182. (arm)
   aflatoxin B1 dialdehyde → pmet_HMR_7025  (cytosol)
   Genes: AKR7A2 or AKR7A3

183. (No1)
   3.858e-09 prot_O43488 [extracellular] + pmet_HMR_7025 [cytosol] → 1,2,3,4-tetrahydro-alpha,7-dihydroxy-beta-(hydroxymethyl)-9-methoxy-3,4-dioxocyclopenta[c][1]benzopyran-6-propanal [cytosol]
   Genes: AKR7A2

184. (arm)
   1,2,3,4-tetrahydro-alpha,7-dihydroxy-beta-(hydroxymethyl)-9-methoxy-3,4-dioxocyclopenta[c][1]benzopyran-6-propanal → pmet_HMR_7026  (cytosol)
   Genes: AKR7A2 or AKR7A3

185. (No1)
   3.858e-09 prot_O43488 [extracellular] + pmet_HMR_7026 [cytosol] → 6-[2,3-dihydroxy-1-(hydroxymethyl)propyl]-1,2-dihydro-7-hydroxy-9-methoxy-cyclopenta[c][1]benzopyran-3,4-dione [cytosol]
   Genes: AKR7A2

186. (No2)
   3.858e-09 prot_O95154 [extracellular] + pmet_HMR_7026 [cytosol] → 6-[2,3-dihydroxy-1-(hydroxymethyl)propyl]-1,2-dihydro-7-hydroxy-9-methoxy-cyclopenta[c][1]benzopyran-3,4-dione [cytosol]
   Genes: AKR7A3

187. (No2)
   pmet_HMR_7025 [cytosol] + 3.858e-09 prot_O95154 [extracellular] → 1,2,3,4-tetrahydro-alpha,7-dihydroxy-beta-(hydroxymethyl)-9-methoxy-3,4-dioxocyclopenta[c][1]benzopyran-6-propanal [cytosol]
   Genes: AKR7A3

188. (arm)
   aflatoxin B1 dialdehyde → pmet_HMR_7027  (cytosol)
   Genes: AKR7A2 or AKR7A3

189. (No1)
   3.858e-09 prot_O43488 [extracellular] + pmet_HMR_7027 [cytosol] → alpha-(1,2-dihydroxyethyl)-1,2,3,4-tetrahydro-7-hydroxy-9-methoxy-3,4-dioxocyclopenta[c][1]benzopyran-6-acetaldehyde [cytosol]
   Genes: AKR7A2

190. (arm)
   alpha-(1,2-dihydroxyethyl)-1,2,3,4-tetrahydro-7-hydroxy-9-methoxy-3,4-dioxocyclopenta[c][1]benzopyran-6-acetaldehyde → pmet_HMR_7028  (cytosol)
   Genes: AKR7A2 or AKR7A3

191. (No1)
   3.858e-09 prot_O43488 [extracellular] + pmet_HMR_7028 [cytosol] → 6-[2,3-dihydroxy-1-(hydroxymethyl)propyl]-1,2-dihydro-7-hydroxy-9-methoxy-cyclopenta[c][1]benzopyran-3,4-dione [cytosol]
   Genes: AKR7A2

192. (No2)
   3.858e-09 prot_O95154 [extracellular] + pmet_HMR_7028 [cytosol] → 6-[2,3-dihydroxy-1-(hydroxymethyl)propyl]-1,2-dihydro-7-hydroxy-9-methoxy-cyclopenta[c][1]benzopyran-3,4-dione [cytosol]
   Genes: AKR7A3

193. (No2)
   3.858e-09 prot_O95154 [extracellular] + pmet_HMR_7027 [cytosol] → alpha-(1,2-dihydroxyethyl)-1,2,3,4-tetrahydro-7-hydroxy-9-methoxy-3,4-dioxocyclopenta[c][1]benzopyran-6-acetaldehyde [cytosol]
   Genes: AKR7A3

194. (No2)
   2.1786e-05 prot_Q16678 [extracellular] + pmet_HMR_7021 [cytosol] → aflatoxin B1-exo-8,9-epoxide [cytosol] + H2O [cytosol] + NADP+ [cytosol]
   Genes: CYP1B1

195. (arm)
   H+ + NADPH + O2 + trichloroethene → pmet_HMR_7030  (cytosol)
   Genes: CYP3A5 or CYP1B1 or CYP3A7-CYP3A51P

196. (No1)
   2.1786e-05 prot_P20815 [extracellular] + pmet_HMR_7030 [cytosol] → H2O [cytosol] + NADP+ [cytosol] + TAG epoxide [cytosol]
   Genes: CYP3A5

197. (No2)
   2.1786e-05 prot_Q16678 [extracellular] + pmet_HMR_7030 [cytosol] → H2O [cytosol] + NADP+ [cytosol] + TAG epoxide [cytosol]
   Genes: CYP1B1

198. (arm)
   H+ + NADPH + O2 + trichloroethene → pmet_HMR_7033  (cytosol)
   Genes: CYP3A5 or CYP1B1 or CYP3A7-CYP3A51P

199. (No1)
   2.1786e-05 prot_P20815 [extracellular] + pmet_HMR_7033 [cytosol] → chloral [cytosol] + H2O [cytosol] + NADP+ [cytosol]
   Genes: CYP3A5

200. HMR_7034
   chloral + H2O → chloral hydrate  (cytosol)

201. (arm)
   chloral hydrate + NAD+ → pmet_HMR_7035  (cytosol)
   Genes: ALDH3B1 or ALDH3A1 or ALDH1A3

202. (No1)
   6.132e-06 prot_P43353 [extracellular] + pmet_HMR_7035 [cytosol] → 2 H+ [cytosol] + NADH [cytosol] + trichloroacetate [cytosol]
   Genes: ALDH3B1

203. (No2)
   6.132e-06 prot_P30838 [extracellular] + pmet_HMR_7035 [cytosol] → 2 H+ [cytosol] + NADH [cytosol] + trichloroacetate [cytosol]
   Genes: ALDH3A1

204. (No3)
   6.132e-06 prot_P47895 [extracellular] + pmet_HMR_7035 [cytosol] → 2 H+ [cytosol] + NADH [cytosol] + trichloroacetate [cytosol]
   Genes: ALDH1A3

205. (No1)
   chloral hydrate [cytosol] + H+ [cytosol] + NADH [cytosol] + 5.4466e-07 prot_P11766 [extracellular] → H2O [cytosol] + NAD+ [cytosol] + trichloroethanol [cytosol]
   Genes: ADH5

206. (arm)
   H+ + 2 NADPH + 2 O2 + trichloroethanol → pmet_HMR_7036  (cytosol)
   Genes: CYP3A5 or CYP1B1 or CYP3A7-CYP3A51P

207. (No1)
   4.3573e-05 prot_P20815 [extracellular] + pmet_HMR_7036 [cytosol] → 3 H2O [cytosol] + 2 NADP+ [cytosol] + trichloroacetate [cytosol]
   Genes: CYP3A5

208. (No2)
   4.3573e-05 prot_Q16678 [extracellular] + pmet_HMR_7036 [cytosol] → 3 H2O [cytosol] + 2 NADP+ [cytosol] + trichloroacetate [cytosol]
   Genes: CYP1B1

209. (arm)
   trichloroethanol + UDP-glucuronate → pmet_HMR_7039  (cytosol)
   Genes: UGT1A6 or UGT1A1 or UGT1A10 or UGT1A4

210. (No1)
   1.9399e-07 prot_P19224 [extracellular] + pmet_HMR_7039 [cytosol] → H+ [cytosol] + trichloroethanol glucuronide [cytosol] + UDP [cytosol]
   Genes: UGT1A6

211. (No2)
   1.9399e-07 prot_P22309 [extracellular] + pmet_HMR_7039 [cytosol] → H+ [cytosol] + trichloroethanol glucuronide [cytosol] + UDP [cytosol]
   Genes: UGT1A1

212. (No3)
   1.9399e-07 prot_Q9HAW8 [extracellular] + pmet_HMR_7039 [cytosol] → H+ [cytosol] + trichloroethanol glucuronide [cytosol] + UDP [cytosol]
   Genes: UGT1A10

213. (No4)
   1.9399e-07 prot_P22310 [extracellular] + pmet_HMR_7039 [cytosol] → H+ [cytosol] + trichloroethanol glucuronide [cytosol] + UDP [cytosol]
   Genes: UGT1A4

214. (No2)
   2.1786e-05 prot_Q16678 [extracellular] + pmet_HMR_7033 [cytosol] → chloral [cytosol] + H2O [cytosol] + NADP+ [cytosol]
   Genes: CYP1B1

215. (No1)
   7,12-dimethylbenz[a]anthracene [cytosol] + H+ [cytosol] + NADPH [cytosol] + O2 [cytosol] + 2.1786e-05 prot_Q16678 [extracellular] → 1a,11b-dihydro-4,9-dimethylbenz[a]anthra[3,4-b]oxirene [cytosol] + H2O [cytosol] + NADP+ [cytosol]
   Genes: CYP1B1

216. (No1)
   1a,11b-dihydro-4,9-dimethylbenz[a]anthra[3,4-b]oxirene [cytosol] + H2O [cytosol] + 0.00020745 prot_P07099 [extracellular] → trans-3,4-dihydro-3,4-dihydroxy-7,12-dimethylbenz[a]anthracene [cytosol]
   Genes: EPHX1

217. (arm)
   H+ + NADPH + O2 + trans-3,4-dihydro-3,4-dihydroxy-7,12-dimethylbenz[a]anthracene → pmet_HMR_7056  (cytosol)
   Genes: CYP3A5 or CYP1B1 or CYP3A7-CYP3A51P

218. (No1)
   2.1786e-05 prot_P20815 [extracellular] + pmet_HMR_7056 [cytosol] → (1aalpha,2beta,3alpha,11calpha)-1a,2,3,11c-tetrahydro-6,11-dimethylbenzo[6,7]phenanthro[3,4-b]oxirene-2,3-diol [cytosol] + H2O [cytosol] + NADP+ [cytosol]
   Genes: CYP3A5

219. (No2)
   2.1786e-05 prot_Q16678 [extracellular] + pmet_HMR_7056 [cytosol] → (1aalpha,2beta,3alpha,11calpha)-1a,2,3,11c-tetrahydro-6,11-dimethylbenzo[6,7]phenanthro[3,4-b]oxirene-2,3-diol [cytosol] + H2O [cytosol] + NADP+ [cytosol]
   Genes: CYP1B1

220. (arm)
   7,12-dimethylbenz[a]anthracene + H+ + NADPH + O2 → pmet_HMR_7053  (cytosol)
   Genes: CYP3A5 or CYP1B1

221. (No1)
   2.1786e-05 prot_P20815 [extracellular] + pmet_HMR_7053 [cytosol] → 7-hydroxymethyl-12-methylbenz[a]anthracene [cytosol] + H2O [cytosol] + NADP+ [cytosol]
   Genes: CYP3A5

222. (No2)
   2.1786e-05 prot_Q16678 [extracellular] + pmet_HMR_7053 [cytosol] → 7-hydroxymethyl-12-methylbenz[a]anthracene [cytosol] + H2O [cytosol] + NADP+ [cytosol]
   Genes: CYP1B1

223. (arm)
   7,12-dimethylbenz[a]anthracene + H+ + NADPH + O2 → pmet_HMR_7054  (cytosol)
   Genes: CYP3A5 or CYP1B1 or CYP3A7-CYP3A51P

224. (No1)
   2.1786e-05 prot_P20815 [extracellular] + pmet_HMR_7054 [cytosol] → 7,12-dimethylbenz[a]anthracene 5,6-oxide [cytosol] + H2O [cytosol] + NADP+ [cytosol]
   Genes: CYP3A5

225. (No1)
   7,12-dimethylbenz[a]anthracene 5,6-oxide [cytosol] + H2O [cytosol] + 0.00020745 prot_P07099 [extracellular] → trans-5,6-dihydro-5,6-dihydroxy-7,12-dimethylbenz[a]anthracene [cytosol]
   Genes: EPHX1

226. (No2)
   2.1786e-05 prot_Q16678 [extracellular] + pmet_HMR_7054 [cytosol] → 7,12-dimethylbenz[a]anthracene 5,6-oxide [cytosol] + H2O [cytosol] + NADP+ [cytosol]
   Genes: CYP1B1

227. (arm)
   4-(n-nitrosomethylamino)-1-(3-pyridyl)-1-butanone + H+ + NADPH → pmet_HMR_7059  (cytosol)
   Genes: AKR1C2 or CBR1 or AKR1C1 or AKR1C3

228. (No1)
   0.0036075 prot_P52895 [extracellular] + pmet_HMR_7059 [cytosol] → 4-(methylnitrosamino)-1-(3-pyridyl)-1-butanol [cytosol] + NADP+ [cytosol]
   Genes: AKR1C2

229. (arm)
   4-(methylnitrosamino)-1-(3-pyridyl)-1-butanol + UDP-glucuronate → pmet_HMR_7065  (cytosol)
   Genes: UGT1A6 or UGT1A1 or UGT1A10 or UGT1A4

230. (No1)
   1.9399e-07 prot_P19224 [extracellular] + pmet_HMR_7065 [cytosol] → 4-(methylnitrosamino)-1-(3-pyridyl)-1-butanol glucuronide [cytosol] + UDP [cytosol]
   Genes: UGT1A6

231. (No2)
   1.9399e-07 prot_P22309 [extracellular] + pmet_HMR_7065 [cytosol] → 4-(methylnitrosamino)-1-(3-pyridyl)-1-butanol glucuronide [cytosol] + UDP [cytosol]
   Genes: UGT1A1

232. (No3)
   1.9399e-07 prot_Q9HAW8 [extracellular] + pmet_HMR_7065 [cytosol] → 4-(methylnitrosamino)-1-(3-pyridyl)-1-butanol glucuronide [cytosol] + UDP [cytosol]
   Genes: UGT1A10

233. (No4)
   1.9399e-07 prot_P22310 [extracellular] + pmet_HMR_7065 [cytosol] → 4-(methylnitrosamino)-1-(3-pyridyl)-1-butanol glucuronide [cytosol] + UDP [cytosol]
   Genes: UGT1A4

234. (arm)
   4-(methylnitrosamino)-1-(3-pyridyl)-1-butanol + UDP-glucuronate → pmet_HMR_7066  (cytosol)
   Genes: UGT1A6 or UGT1A1 or UGT1A10 or UGT1A4

235. (No1)
   1.9399e-07 prot_P19224 [extracellular] + pmet_HMR_7066 [cytosol] → NNAL-N-glucuronide [cytosol] + UDP [cytosol]
   Genes: UGT1A6

236. (No2)
   1.9399e-07 prot_P22309 [extracellular] + pmet_HMR_7066 [cytosol] → NNAL-N-glucuronide [cytosol] + UDP [cytosol]
   Genes: UGT1A1

237. (No3)
   1.9399e-07 prot_Q9HAW8 [extracellular] + pmet_HMR_7066 [cytosol] → NNAL-N-glucuronide [cytosol] + UDP [cytosol]
   Genes: UGT1A10

238. (No4)
   1.9399e-07 prot_P22310 [extracellular] + pmet_HMR_7066 [cytosol] → NNAL-N-glucuronide [cytosol] + UDP [cytosol]
   Genes: UGT1A4

239. (No2)
   1.5518e-06 prot_P16152 [extracellular] + pmet_HMR_7059 [cytosol] → 4-(methylnitrosamino)-1-(3-pyridyl)-1-butanol [cytosol] + NADP+ [cytosol]
   Genes: CBR1

240. (No3)
   0.00019425 prot_Q04828 [extracellular] + pmet_HMR_7059 [cytosol] → 4-(methylnitrosamino)-1-(3-pyridyl)-1-butanol [cytosol] + NADP+ [cytosol]
   Genes: AKR1C1

241. (No4)
   0.0036075 prot_P42330 [extracellular] + pmet_HMR_7059 [cytosol] → 4-(methylnitrosamino)-1-(3-pyridyl)-1-butanol [cytosol] + NADP+ [cytosol]
   Genes: AKR1C3

242. (arm)
   4-(n-nitrosomethylamino)-1-(3-pyridyl)-1-butanone + H+ + NADPH + O2 → pmet_HMR_7060  (cytosol)
   Genes: CYP3A5 or CYP1B1 or CYP3A7-CYP3A51P

243. (No1)
   2.1786e-05 prot_P20815 [extracellular] + pmet_HMR_7060 [cytosol] → 4-[(hydroxymethyl)nitrosoamino]-1-(3-pyridinyl)-1-butanone [cytosol] + H2O [cytosol] + NADP+ [cytosol]
   Genes: CYP3A5

244. (No2)
   2.1786e-05 prot_Q16678 [extracellular] + pmet_HMR_7060 [cytosol] → 4-[(hydroxymethyl)nitrosoamino]-1-(3-pyridinyl)-1-butanone [cytosol] + H2O [cytosol] + NADP+ [cytosol]
   Genes: CYP1B1

245. (No1)
   4-(n-nitrosomethylamino)-1-(3-pyridyl)-1-butanone [cytosol] + H+ [cytosol] + NADPH [cytosol] + O2 [cytosol] + 2.1786e-05 prot_P10635 [extracellular] → 4-hydroxy-4-(methylnitrosoamino)-1-(3-pyridinyl)-1-butanone [cytosol] + H2O [cytosol] + NADP+ [cytosol]
   Genes: CYP2D6

246. (arm)
   1-nitronaphthalene + 2 H+ + NADPH + O2 → pmet_HMR_7078  (cytosol)
   Genes: CYP3A5 or CYP1B1 or CYP3A7-CYP3A51P

247. (No1)
   2.1786e-05 prot_P20815 [extracellular] + pmet_HMR_7078 [cytosol] → 1-nitronaphthalene-5,6-oxide [cytosol] + H2O [cytosol] + NADP+ [cytosol]
   Genes: CYP3A5

248. (No1)
   1-nitronaphthalene-5,6-oxide [cytosol] + H2O [cytosol] + 0.00020745 prot_P07099 [extracellular] → 1-nitro-5,6-dihydroxy-dihydronaphthalene [cytosol]
   Genes: EPHX1

249. (No2)
   2.1786e-05 prot_Q16678 [extracellular] + pmet_HMR_7078 [cytosol] → 1-nitronaphthalene-5,6-oxide [cytosol] + H2O [cytosol] + NADP+ [cytosol]
   Genes: CYP1B1

250. (arm)
   1-nitronaphthalene + 2 H+ + NADPH + O2 → pmet_HMR_7082  (cytosol)
   Genes: CYP3A5 or CYP1B1 or CYP3A7-CYP3A51P

251. (No1)
   2.1786e-05 prot_P20815 [extracellular] + pmet_HMR_7082 [cytosol] → 1-nitronaphthalene-7,8-oxide [cytosol] + H2O [cytosol] + NADP+ [cytosol]
   Genes: CYP3A5

252. (No2)
   2.1786e-05 prot_Q16678 [extracellular] + pmet_HMR_7082 [cytosol] → 1-nitronaphthalene-7,8-oxide [cytosol] + H2O [cytosol] + NADP+ [cytosol]
   Genes: CYP1B1

253. (arm)
   1,1-dichloroethylene + H+ + NADPH + O2 → pmet_HMR_7088  (cytosol)
   Genes: CYP3A5 or CYP1B1 or CYP3A7-CYP3A51P

254. (No1)
   2.1786e-05 prot_P20815 [extracellular] + pmet_HMR_7088 [cytosol] → 2,2-dichloroacetaldehyde [cytosol] + H2O [cytosol] + NADP+ [cytosol]
   Genes: CYP3A5

255. (No2)
   2.1786e-05 prot_Q16678 [extracellular] + pmet_HMR_7088 [cytosol] → 2,2-dichloroacetaldehyde [cytosol] + H2O [cytosol] + NADP+ [cytosol]
   Genes: CYP1B1

256. (No1)
   1,2-dibromoethane [cytosol] + NADPH [cytosol] + O2 [cytosol] + 1.177e-05 prot_P05181 [extracellular] → 2-bromoacetaldehyde [cytosol] + H2O [cytosol] + hydrobromic acid [cytosol] + NADP+ [cytosol]
   Genes: CYP2E1

257. (arm)
   PAPS + PNP → pmet_HMR_7688  (cytosol)
   Genes: SULT1A1 or SULT1A4 or SULT1A3

258. (No1)
   0.0022401 prot_P50225 [extracellular] + pmet_HMR_7688 [cytosol] → 4-nitrophenyl-sulfate [cytosol] + H+ [cytosol] + PAP [cytosol]
   Genes: SULT1A1

259. (No2)
   0.0022401 prot_P0DMN0 [extracellular] + pmet_HMR_7688 [cytosol] → 4-nitrophenyl-sulfate [cytosol] + H+ [cytosol] + PAP [cytosol]
   Genes: SULT1A4

260. (No3)
   0.0022401 prot_P0DMM9 [extracellular] + pmet_HMR_7688 [cytosol] → 4-nitrophenyl-sulfate [cytosol] + H+ [cytosol] + PAP [cytosol]
   Genes: SULT1A3

261. (No1)
   ebastine [endoplasmic reticulum] + H+ [endoplasmic reticulum] + NADPH [endoplasmic reticulum] + O2 [endoplasmic reticulum] + 2.1786e-05 prot_Q9HCS2 [extracellular] → H2O [endoplasmic reticulum] + hydroxylated-ebastine [endoplasmic reticulum] + NADP+ [endoplasmic reticulum]
   Genes: CYP4F12

262. (arm)
   4-nitrophenyl-phosphate + H2O → pmet_HMR_9569  (extracellular)
   Genes: ALDH3B1 or ACP3 or ACP2 or ACP1 or PXYLP1 or ACP6 or ALDH1A3

263. (No1)
   5.2411e-06 prot_P43353 + pmet_HMR_9569 → Pi + PNP  (extracellular)
   Genes: ALDH3B1

264. (No2)
   9.6117e-07 prot_P15309 + pmet_HMR_9569 → Pi + PNP  (extracellular)
   Genes: ACP3

265. (No3)
   1.1574e-06 prot_P11117 + pmet_HMR_9569 → Pi + PNP  (extracellular)
   Genes: ACP2

266. (No4)
   1.0767e-06 prot_P24666 + pmet_HMR_9569 → Pi + PNP  (extracellular)
   Genes: ACP1

267. (No5)
   2.8607e-07 prot_Q8TE99 + pmet_HMR_9569 → Pi + PNP  (extracellular)
   Genes: PXYLP1

268. (No6)
   1.1574e-06 prot_Q9NPH0 + pmet_HMR_9569 → Pi + PNP  (extracellular)
   Genes: ACP6

269. (No7)
   5.2411e-06 prot_P47895 + pmet_HMR_9569 → Pi + PNP  (extracellular)
   Genes: ALDH1A3

270. (arm)
   aflatoxin M1 + H+ + NADPH + O2 → pmet_HMR_7019  (cytosol)
   Genes: CYP3A5 or CYP1B1

271. (No1)
   2.1786e-05 prot_P20815 [extracellular] + pmet_HMR_7019 [cytosol] → aflatoxin M1-8,9-epoxide [cytosol] + H2O [cytosol] + NADP+ [cytosol]
   Genes: CYP3A5

272. (reversible) (arm)
   aflatoxin M1-8,9-epoxide + H2O + NADP+ → pmet_HMR_7019_REV  (cytosol)
   Genes: CYP3A5 or CYP1B1

273. (reversible) (No1)
   2.2694e-06 prot_P20815 [extracellular] + pmet_HMR_7019_REV [cytosol] → aflatoxin M1 [cytosol] + H+ [cytosol] + NADPH [cytosol] + O2 [cytosol]
   Genes: CYP3A5

274. (reversible) (No2)
   2.2694e-06 prot_Q16678 [extracellular] + pmet_HMR_7019_REV [cytosol] → aflatoxin M1 [cytosol] + H+ [cytosol] + NADPH [cytosol] + O2 [cytosol]
   Genes: CYP1B1

275. (No2)
   2.1786e-05 prot_Q16678 [extracellular] + pmet_HMR_7019 [cytosol] → aflatoxin M1-8,9-epoxide [cytosol] + H2O [cytosol] + NADP+ [cytosol]
   Genes: CYP1B1

276. (arm)
   bromobenzene + H+ + NADPH + O2 → pmet_HMR_7040  (cytosol)
   Genes: CYP3A5 or CYP1B1 or CYP3A7-CYP3A51P

277. (No1)
   2.1786e-05 prot_P20815 [extracellular] + pmet_HMR_7040 [cytosol] → bromobenzene-3,4-oxide [cytosol] + H2O [cytosol] + NADP+ [cytosol]
   Genes: CYP3A5

278. (No1)
   bromobenzene-3,4-oxide [cytosol] + H2O [cytosol] + 0.00020745 prot_P07099 [extracellular] → bromobenzene-3,4-dihydrodiol [cytosol]
   Genes: EPHX1

279. (No2)
   2.1786e-05 prot_Q16678 [extracellular] + pmet_HMR_7040 [cytosol] → bromobenzene-3,4-oxide [cytosol] + H2O [cytosol] + NADP+ [cytosol]
   Genes: CYP1B1

280. (arm)
   bromobenzene + H+ + NADPH + O2 → pmet_HMR_7048  (cytosol)
   Genes: CYP3A5 or CYP1B1 or CYP3A7-CYP3A51P

281. (No1)
   2.1786e-05 prot_P20815 [extracellular] + pmet_HMR_7048 [cytosol] → bromobenzene-2,3-oxide [cytosol] + H2O [cytosol] + NADP+ [cytosol]
   Genes: CYP3A5

282. (reversible) (arm)
   bromobenzene-2,3-oxide + H2O + NADP+ → pmet_HMR_7048_REV  (cytosol)
   Genes: CYP3A5 or CYP1B1 or CYP3A7-CYP3A51P

283. (reversible) (No1)
   2.2694e-06 prot_P20815 [extracellular] + pmet_HMR_7048_REV [cytosol] → bromobenzene [cytosol] + H+ [cytosol] + NADPH [cytosol] + O2 [cytosol]
   Genes: CYP3A5

284. (reversible) (No2)
   2.2694e-06 prot_Q16678 [extracellular] + pmet_HMR_7048_REV [cytosol] → bromobenzene [cytosol] + H+ [cytosol] + NADPH [cytosol] + O2 [cytosol]
   Genes: CYP1B1

285. (No2)
   2.1786e-05 prot_Q16678 [extracellular] + pmet_HMR_7048 [cytosol] → bromobenzene-2,3-oxide [cytosol] + H2O [cytosol] + NADP+ [cytosol]
   Genes: CYP1B1

286. (No1)
   H2O [cytosol] + hypochlorite [cytosol] + 1.3275e-08 prot_P30041 [extracellular] → chloride [cytosol] + H+ [cytosol] + H2O2 [cytosol]
   Genes: PRDX6

287. (reversible) (No1)
   chloride [cytosol] + H+ [cytosol] + H2O2 [cytosol] + 2.9026e-07 prot_P30041 [extracellular] → H2O [cytosol] + hypochlorite [cytosol]
   Genes: PRDX6

288. (No1)
   H+ [cytosol] + hypochlorite [cytosol] + nitrite [cytosol] + 1.3275e-08 prot_P30041 [extracellular] → H2O [cytosol] + nitryl-chloride [cytosol]
   Genes: PRDX6

289. (reversible) (No1)
   H2O [cytosol] + nitryl-chloride [cytosol] + 1.3275e-08 prot_P30041 [extracellular] → H+ [cytosol] + hypochlorite [cytosol] + nitrite [cytosol]
   Genes: PRDX6

Subsystem: Metabolism of xenobiotics by cytochrome P450